Lactobacillus plantarum strain RI-507 (Tjmoutinho/Lactobacillus): Glycerophospholipid metabolism
Organism: Lactiplantibacillus plantarum
10 reactions and 10 genes.
The model file names no subsystems; reactions are grouped by the subsystem or pathway that their identifiers have in BiGG, VMH, KEGG or MetaCyc, so a group may be only a fragment of its pathway.

- H2O + Glycerophosphocholine => H+ + Glycerol-3-phosphate + Choline in the cytosol. sn-Glycero-3-phosphocholine glycerophosphohydrolase (EC 3.1.4.2, 3.1.4.46), encoded by 1590_._372_._peg_._2790 or 1590_._372_._peg_._2877 or 1590_._372_._peg_._3450.
- O2 + Glycerol-3-phosphate => H2O2 + Glycerone-phosphate in the cytosol. sn-Glycerol-3-phosphate:oxygen 2-oxidoreductase (EC 1.1.3.21), encoded by 1590_._372_._peg_._2038.
- NADP + Glycerol-3-phosphate <=> NADPH + H+ + Glycerone-phosphate in the cytosol. sn-Glycerol-3-phosphate:NADP+ 2-oxidoreductase (EC 1.1.1.94), encoded by 1590_._372_._peg_._30 or 1590_._372_._peg_._30.
- NAD + Glycerol-3-phosphate <=> NADH + H+ + Glycerone-phosphate in the cytosol. sn-Glycerol-3-phosphate:NAD+ 2-oxidoreductase (EC 1.1.1.8, 1.1.1.94), encoded by 1590_._372_._peg_._30 or 1590_._372_._peg_._30.
- Glycerone-phosphate + Acyl-CoA <=> CoA + Acylglycerone phosphate in the cytosol. Acyl-CoA:glycerone-phosphate O-acyltransferase (EC 2.3.1.42), encoded by 1590_._372_._peg_._3114.
- CTP + Glycerol-3-phosphate <=> PPi + CDPglycerol in the cytosol. CTP:sn-glycerol-3-phosphate cytidylyltransferase (EC 2.7.7.39), encoded by 1590_._372_._peg_._3541.
- ATP + Choline <=> ADP + H+ + Phosphocholine in the cytosol. ATP:choline phosphotransferase (EC 2.7.1.32), encoded by 1590_._372_._peg_._2362.
- CTP + Phosphoethanolamine <=> PPi + CDPethanolamine in the cytosol. CTP:ethanolamine-phosphate cytidylyltransferase (EC 2.7.7.14), encoded by 1590_._372_._peg_._2957.
- H2O + Glycerophosphoethanolamine => H+ + Glycerol-3-phosphate + Aminoethanol in the cytosol. sn-Glycero-3-phosphoethanolamine glycerophosphohydrolase (EC 3.1.4.2, 3.1.4.46), encoded by 1590_._372_._peg_._2790 or 1590_._372_._peg_._2877 or 1590_._372_._peg_._3450.
- Aminoethanol => NH3 + Acetaldehyde in the cytosol. ethanolamine ammonia-lyase (acetaldehyde-forming) (EC 4.3.1.7), encoded by 1590_._372_._peg_._2850.

Genes: 1590_._372_._peg_._2850, 1590_._372_._peg_._2038, 1590_._372_._peg_._30, 1590_._372_._peg_._2790, 1590_._372_._peg_._2877, 1590_._372_._peg_._3450, 1590_._372_._peg_._2957, 1590_._372_._peg_._2362, 1590_._372_._peg_._3114, 1590_._372_._peg_._3541